A KEGG organism pathway
Organism: Mycobacterium tuberculosis F11 (Prokaryotes > Bacteria > Actinomycetota > Mycobacterium)
The steps and any description are KEGG's general ones. This genome's genes are matched to them by orthology.

Reaction sequence 1:
Step 1: Phosphatidate => CDP-diacylglycerol. CTP + Phosphatidate <=> Diphosphate + CDP-diacylglycerol (R01799, EC 2.7.7.41). Catalysed by phosphatidate cytidylyltransferase: TBFG_12895.
Step 2: CDP-diacylglycerol => Phosphatidylserine. CDP-diacylglycerol + L-Serine <=> CMP + Phosphatidylserine (R01800, EC 2.7.8.8). Catalysed by CDP-diacylglycerol---serine O-phosphatidyltransferase: TBFG_10441.
Step 3: Phosphatidylserine => Phosphatidylethanolamine. Phosphatidylserine <=> Phosphatidylethanolamine + CO2 (R02055, EC 4.1.1.65). Catalysed by phosphatidylserine decarboxylase: TBFG_10442.

Further reactions:
- 1,2-Diacyl-sn-glycerol => Phosphatidate. ATP + 1,2-Diacyl-sn-glycerol <=> ADP + Phosphatidate (R02240, EC 2.7.1.107). Catalysed by diacylglycerol kinase (ATP): TBFG_12281.
- Phosphatidylcholine => Choline phosphate + 1,2-Diacyl-sn-glycerol. Phosphatidylcholine + H2O <=> 1,2-Diacyl-sn-glycerol + Choline phosphate (R01312, EC 3.1.4.3). Catalysed by phospholipase C: TBFG_11775, TBFG_12373, TBFG_12374, TBFG_12375.
- sn-Glycero-3-phosphocholine => sn-Glycerol 3-phosphate + Choline. sn-Glycero-3-phosphocholine + H2O <=> Choline + sn-Glycerol 3-phosphate (R01030, EC 3.1.4.46). Catalysed by glycerophosphoryl diester phosphodiesterase: TBFG_10322, TBFG_13876.
- sn-Glycerol 3-phosphate <=> Glycerone phosphate. sn-Glycerol 3-phosphate + NAD+ <=> Glycerone phosphate + NADH + H+ (R00842, EC 1.1.1.94). Catalysed by glycerol-3-phosphate dehydrogenase (NAD(P)+): TBFG_10574, TBFG_12997.
- 1-Acyl-sn-glycerol 3-phosphate => Phosphatidate. Phosphatidate + CoA <=> 1-Acyl-sn-glycerol 3-phosphate + Acyl-CoA (R02241, EC 2.3.1.51). Catalysed by 1-acyl-sn-glycerol-3-phosphate acyltransferase: TBFG_12210.
- sn-Glycerol 3-phosphate <=> Glycerone phosphate. sn-Glycerol 3-phosphate + NADP+ <=> Glycerone phosphate + NADPH + H+ (R00844, EC 1.1.1.94). Catalysed by glycerol-3-phosphate dehydrogenase (NAD(P)+): TBFG_10574, TBFG_12997.
- sn-Glycerol 3-phosphate <=> Glycerone phosphate. sn-Glycerol 3-phosphate + FAD <=> Glycerone phosphate + FADH2 (R00848, EC 1.1.5.3). Catalysed by glycerol-3-phosphate dehydrogenase: TBFG_12278, TBFG_13331.
- sn-Glycerol 3-phosphate => 1-Acyl-sn-glycerol 3-phosphate. sn-Glycerol 3-phosphate + Acyl-CoA <=> 1-Acyl-sn-glycerol 3-phosphate + CoA (R00851, EC 2.3.1.15). Catalysed by glycerol-3-phosphate O-acyltransferase: TBFG_11583, TBFG_12503.
- Phosphatidylethanolamine => Ethanolamine phosphate + 1,2-Diacyl-sn-glycerol. Phosphatidylethanolamine + H2O <=> 1,2-Diacyl-sn-glycerol + Ethanolamine phosphate (R02052, EC 3.1.4.3). Catalysed by phospholipase C: TBFG_11775, TBFG_12373, TBFG_12374, TBFG_12375.
- sn-Glycero-3-phosphoethanolamine => Ethanolamine + sn-Glycerol 3-phosphate. sn-Glycero-3-phosphoethanolamine + H2O <=> Ethanolamine + sn-Glycerol 3-phosphate (R01470, EC 3.1.4.46). Catalysed by glycerophosphoryl diester phosphodiesterase: TBFG_10322, TBFG_13876.
- CDP-diacylglycerol => Phosphatidylglycerophosphate. CDP-diacylglycerol + sn-Glycerol 3-phosphate <=> CMP + Phosphatidylglycerophosphate (R01801, EC 2.7.8.5). Catalysed by CDP-diacylglycerol---glycerol-3-phosphate 3-phosphatidyltransferase: TBFG_12759.
- Phosphatidylglycerol => 1,2-Diacyl-sn-glycerol + 1,2-Diacyl-sn-glycerol. Phosphatidylglycerol + H2O <=> 1,2-Diacyl-sn-glycerol + sn-Glycerol 3-phosphate (R02027, EC 3.1.4.3). Catalysed by phospholipase C: TBFG_11775, TBFG_12373, TBFG_12374, TBFG_12375.
- CDP-diacylglycerol + Phosphatidylglycerol => Cardiolipin. Phosphatidylglycerol + CDP-diacylglycerol <=> Cardiolipin + CMP (R02030, EC 2.7.8.41). Catalysed by cardiolipin synthase (CMP-forming): TBFG_11852.

This pathway is Glycerophospholipid metabolism - Mycobacterium tuberculosis F11.
KEGG pathway mtf00564
Class: Metabolism > Lipid metabolism

Modules complete in this genome:
- Phosphatidylethanolamine (PE) biosynthesis, PA => PS => PE (M00093)
